Lreu_ra_me (Lactobacillus_reuteri_MM41A_GEM): glycolysis IV (plant cytosol)
Organism: Limosilactobacillus reuteri
6 reactions and 8 genes.

1. fructose-bisphosphate aldolase;fructose-1,6-bisphosphate aldolase;D-fructose-1,6-bisphosphate D-glyceraldehyde-3-phosphate-lyase (glycerone-phosphate-forming);fructose bisphosphate aldolase;D-fructose 1,6-bisphosphate aldolase
   beta-D-fructose 1,6-bisphosphate <-> glycerone phosphate + D-glyceraldehyde 3-phosphate  (unknownCompartment1)
   Genes: MBLCLPDI_00256

2. triose phosphate isomerase;D-glyceraldehyde-3-phosphate aldose-ketose-isomerase;triosephosphate isomerase;triose-phosphate isomerase
   D-glyceraldehyde 3-phosphate <-> glycerone phosphate  (unknownCompartment1)
   Genes: MBLCLPDI_00185 or MBLCLPDI_00255 or MBLCLPDI_00428

3. glyceraldehyde-3-phosphate dehydrogenase;NAD-dependent glyceraldehyde-3-phosphate dehydrogenase;NAD+-dependent glyceraldehyde-3-phosphate dehydrogenase;glyceraldehyde 3-phosphate dehydrogenase
   D-glyceraldehyde 3-phosphate + NAD+ + phosphate <-> 3-phospho-D-glyceroyl-phosphate + NADH + H+  (unknownCompartment1)
   Genes: MBLCLPDI_00426

4. phosphoglycerate kinase;3-phosphoglycerate kinase
   ATP + 3-phospho-D-glycerate <-> ADP + 3-phospho-D-glyceroyl-phosphate  (unknownCompartment1)
   Genes: MBLCLPDI_00427

5. enolase;phosphoglycerate enolase;phosphopyruvate hydratase
   2-phospho-D-glycerate <-> phosphoenolpyruvate + H2O  (unknownCompartment1)
   Genes: MBLCLPDI_00429

6. pyruvate kinase
   ADP + phosphoenolpyruvate + H+ -> ATP + pyruvate  (unknownCompartment1)
   Genes: MBLCLPDI_00839

Genes: MBLCLPDI_00426, MBLCLPDI_00256, MBLCLPDI_00429, MBLCLPDI_00185, MBLCLPDI_00255, MBLCLPDI_00428, MBLCLPDI_00427, MBLCLPDI_00839